One subsystem of draft (petemeng/metagenomics-best-practices), a genome-scale metabolic model of an organism or community that the file does not name: 14 reactions and 17 genes.
The model file names no subsystems; reactions are grouped by the subsystem or pathway that their identifiers have in BiGG, VMH, KEGG or MetaCyc, so a group may be only a fragment of its pathway.

1. Aspartate kinase, EC 2.7.2.4
   L-Aspartate + ATP <=> 4-Phospho-L-aspartate + ADP  (cytosol)
   Genes: SGB_016__k141_13268_33 or SGB_016__k141_27877_6 or SGB_016__k141_4432_4

2. Aspartate-semialdehyde dehydrogenase, EC 1.2.1.11
   L-Aspartate 4-semialdehyde + NADP+ + Phosphate <=> 4-Phospho-L-aspartate + H+ + NADPH  (cytosol)
   Genes: SGB_016__k141_13268_30

3. Homoserine dehydrogenase (NADPH), EC 1.1.1.3
   L-Homoserine + NADP+ <=> L-Aspartate 4-semialdehyde + H+ + NADPH  (cytosol)
   Genes: SGB_016__k141_4432_2

4. Dihydrodipicolinate synthase
   L-Aspartate 4-semialdehyde + Pyruvate => 2,3-Dihydrodipicolinate + 2 H2O + H+  (cytosol)
   Genes: SGB_016__k141_13268_31 or SGB_016__k141_33114_32

5. Dihydrodipicolinate reductase (NADPH), EC 1.3.1.26
   2,3-Dihydrodipicolinate + H+ + NADPH => NADP+ + 2,3,4,5-Tetrahydrodipicolinate  (cytosol)
   Genes: SGB_016__k141_13268_32

6. Tetrahydrodipicolinate succinylase, EC 2.3.1.117
   H2O + Succinyl-CoA + 2,3,4,5-Tetrahydrodipicolinate => CoA + N-Succinyl-2-L-amino-6-oxoheptanedioate  (cytosol)

7. Succinyldiaminopimelate transaminase, EC 2.6.1.17
   2-Oxoglutarate + N-Succinyl-LL-2,6-diaminoheptanedioate <=> L-Glutamate + N-Succinyl-2-L-amino-6-oxoheptanedioate  (cytosol)
   Genes: SGB_016__k141_4872_56 or SGB_016__k141_53805_61

8. Homoserine kinase, EC 2.7.1.39
   ATP + L-Homoserine => ADP + H+ + O-Phospho-L-homoserine  (cytosol)
   Genes: SGB_016__k141_4432_3

9. Threonine synthase, EC 4.2.3.1
   H2O + O-Phospho-L-homoserine => Phosphate + L-Threonine  (cytosol)
   Genes: SGB_016__k141_26337_39

10. Threonine aldolase, EC 4.1.2.48, 4.1.2.5
   L-Threonine => Acetaldehyde + Glycine  (cytosol)
   Genes: SGB_016__k141_14549_79

11. Succinyl-diaminopimelate desuccinylase, EC 3.5.1.18
   H2O + N-Succinyl-LL-2,6-diaminoheptanedioate => LL-2,6-Diaminoheptanedioate + Succinate  (cytosol)
   Genes: SGB_016__k141_3997_17

12. Diaminopimelate epimerase, EC 5.1.1.7
   LL-2,6-Diaminoheptanedioate <=> Meso-2,6-Diaminoheptanedioate  (cytosol)
   Genes: SGB_016__k141_27877_8

13. Diaminopimelate decarboxylase, EC 4.1.1.20
   Meso-2,6-Diaminoheptanedioate + H+ => CO2 + L-Lysine  (cytosol)
   Genes: SGB_016__k141_28921_80

14. Lysine decarboxylase, EC 4.1.1.18
   H+ + L-Lysine => 1,5-Diaminopentane + CO2  (cytosol)
   Genes: SGB_016__k141_27877_56

Genes: SGB_016__k141_13268_30, SGB_016__k141_13268_33, SGB_016__k141_27877_6, SGB_016__k141_4432_4, SGB_016__k141_28921_80, SGB_016__k141_27877_8, SGB_016__k141_13268_32, SGB_016__k141_13268_31, SGB_016__k141_33114_32, SGB_016__k141_4432_2, SGB_016__k141_4432_3, SGB_016__k141_27877_56, SGB_016__k141_3997_17, SGB_016__k141_4872_56, SGB_016__k141_53805_61, SGB_016__k141_14549_79, SGB_016__k141_26337_39

Subsystem: Threonine and Lysine Metabolism